dTDP-4-O-demethyl-beta-L-noviose biosynthesis in an organism or community that the file does not name
Subsystem of B_fragilis_NCTC9343 (cumbof/muODE), a genome-scale metabolic model of an organism or community that the file does not name. It holds 3 reactions and 5 genes.

- Glucose-1-phosphate + TTP ⇌ PPi + dTDPglucose in the cytosol. dTTP:alpha-D-glucose-1-phosphate thymidylyltransferase (EC 2.7.7.24), encoded by NC_003228_3_1457 or NC_003228_3_3390 or NC_003228_3_3441 or NC_003228_3_962.
- dTDPglucose → H2O + dTDP-4-oxo-6-deoxy-D-glucose in the cytosol. dTDPglucose 4,6-hydro-lyase (EC 4.2.1.46), encoded by NC_003228_3_3440.
- dTDP-4-oxo-6-deoxy-D-glucose ⇌ dTDP-4-oxo-L-rhamnose in the cytosol. dTDP-4-dehydro-6-deoxy-D-glucose 3,5-epimerase (EC 5.1.3.13), no gene assigned.

Genes: NC_003228_3_1457, NC_003228_3_3390, NC_003228_3_3441, NC_003228_3_962, NC_003228_3_3440